One subsystem of iEC55989_1330 (pascalaldo/bigg_models_data), a genome-scale metabolic model of an organism or community that the file does not name: 11 reactions and 28 genes.

1. acetate kinase, EC 2.7.2.1, 2.7.2.15
   Acetate + ATP <=> ADP + Acetyl phosphate  (cytosol)
   Genes: EC55989_3532 or EC55989_2540 or EC55989_2027

2. phosphotransacetylase, EC 2.3.1.8
   Phosphate + Acetyl-CoA <=> CoA + Acetyl phosphate  (cytosol)
   Genes: EC55989_2541 or EC55989_2738

3. acetyl-CoA synthetase, EC 6.2.1.1
   Acetate + CoA + ATP => Diphosphate + Acetyl-CoA + AMP  (cytosol)
   Genes: EC55989_4564

4. acetaldehyde dehydrogenase (acetylating), EC 1.2.1.10
   NAD+ + CoA + Acetaldehyde <=> H+ + Acetyl-CoA + NADH  (cytosol)
   Genes: EC55989_0358 or EC55989_1337

5. pyruvate synthase
   2 flavodoxin semi oxidized + CoA + Pyruvate <=> Acetyl-CoA + H+ + 2 Flavodoxin reduced + CO2  (cytosol)
   Genes: (EC55989_0671 and EC55989_1513) or (EC55989_3181 and EC55989_1513)

6. alcohol dehydrogenase (ethanol), EC 1.1.1.1, 1.1.1.71
   Ethanol + NAD+ <=> H+ + NADH + Acetaldehyde  (cytosol)
   Genes: EC55989_1610 or EC55989_1337 or EC55989_0365

7. D-lactate dehydrogenase, EC 1.1.1.28
   D-Lactate + NAD+ <=> NADH + H+ + Pyruvate  (cytosol)
   Genes: EC55989_2383 or EC55989_1516

8. pyruvate formate lyase, EC 2.3.1.54
   Pyruvate + CoA => Acetyl-CoA + Formate  (cytosol)
   Genes: (EC55989_0947 and EC55989_3531) or (EC55989_4433 and EC55989_4434) or ((EC55989_0947 and EC55989_3531) and EC55989_2868)

9. Formate-hydrogen lyase
   H+ + Formate => H2 + CO2  (cytosol)
   Genes: EC55989_4574 and EC55989_2985 and EC55989_2986 and EC55989_2772 and EC55989_2988 and EC55989_2989 and EC55989_2990 Closed in the default model.

10. Pyruvate flavodoxin oxidoreductase, EC 1.2.7.-, 1.2.7.1
   H+ + CoA + Pyruvate + flavodoxin-oxidized => flavodoxin-reduced + Acetyl-CoA + CO2  (cytosol)
   Genes: (EC55989_0671 and EC55989_1513) or (EC55989_3181 and EC55989_1513)

11. oxaloacetate decarboxylase, EC 1.1.1.38, 1.1.1.40, 4.1.1.3
   H+ + Oxaloacetate => CO2 + Pyruvate  (cytosol)
   Genes: EC55989_2028

Subsystem: Pyruvate Metabolism